Pathway: Citrate cycle (TCA cycle) - Moraxella sp. K02
KEGG pathway mork00020
Organism: Moraxella sp. K02 (Prokaryotes > Bacteria > other Gammaproteobacteria > Moraxella)
The steps and any description are KEGG's general ones. This genome's genes are matched to them by orthology.
Only part of this genome's gene assignments is listed here.
Class: Metabolism > Carbohydrate metabolism

Citrate cycle, second carbon oxidation, 2-oxoglutarate => oxaloacetate (module M00011, complete in this genome):
1. 2-Oxoglutarate + Enzyme N6-(lipoyl)lysine => [Dihydrolipoyllysine-residue succinyltransferase] S-succinyldihydrolipoyllysine. Reaction R00621 then R03316 or R01700.
2. [Dihydrolipoyllysine-residue succinyltransferase] S-succinyldihydrolipoyllysine <=> Succinyl-CoA + Enzyme N6-(dihydrolipoyl)lysine. Succinyl-CoA + Enzyme N6-(dihydrolipoyl)lysine <=> CoA + [Dihydrolipoyllysine-residue succinyltransferase] S-succinyldihydrolipoyllysine (R02570, EC 2.3.1.61). Catalysed by 2-oxoglutarate dehydrogenase E2 component (dihydrolipoamide succinyltransferase): odhB (MOXK02_19890).
3. Enzyme N6-(dihydrolipoyl)lysine <=> Enzyme N6-(lipoyl)lysine. Enzyme N6-(dihydrolipoyl)lysine + NAD+ <=> Enzyme N6-(lipoyl)lysine + NADH + H+ (R07618, EC 1.8.1.4). Catalysed by dihydrolipoyl dehydrogenase: lpdA (MOXK02_19880).
4. Succinyl-CoA <=> Succinate. ATP + Succinate + CoA <=> ADP + Orthophosphate + Succinyl-CoA (R00405, EC 6.2.1.5). Catalysed by succinyl-CoA synthetase alpha subunit: sucD (MOXK02_19860); succinyl-CoA synthetase beta subunit: sucC (MOXK02_19870).
5. Succinate <=> Fumarate. Quinone + Succinate <=> Hydroquinone + Fumarate (R02164, EC 1.3.5.1). Catalysed by succinate dehydrogenase flavoprotein subunit: sdhA (MOXK02_19920); succinate dehydrogenase cytochrome b subunit: sdhC (MOXK02_19940); succinate dehydrogenase membrane anchor subunit: sdhD (MOXK02_19930).
6. Fumarate <=> (S)-Malate. (S)-Malate <=> Fumarate + H2O (R01082, EC 4.2.1.2). Catalysed by fumarate hydratase, class II: fumC (MOXK02_20970).
7. (S)-Malate => Oxaloacetate. Reaction R00342 or R00361.

Citrate cycle, first carbon oxidation, oxaloacetate => 2-oxoglutarate (module M00010, complete in this genome):
1. Oxaloacetate + Acetyl-CoA <=> Citrate. Citrate + CoA <=> Acetyl-CoA + H2O + Oxaloacetate (R00351, EC 2.3.3.1, 2.3.3.5). Catalysed by citrate synthase: gltA (MOXK02_19950); 2-methylcitrate synthase: prpC (MOXK02_12760).
2. Citrate <=> Isocitrate. Citrate <=> cis-Aconitate + H2O (R01325, EC 4.2.1.3). Catalysed by aconitate hydratase 2 / 2-methylisocitrate dehydratase: acnB (MOXK02_12100). Then: Isocitrate <=> cis-Aconitate + H2O (R01900, EC 4.2.1.3). Catalysed by aconitate hydratase 2 / 2-methylisocitrate dehydratase: acnB. Alternatively: Citrate <=> Isocitrate (R01324, EC 4.2.1.3). Catalysed by aconitate hydratase 2 / 2-methylisocitrate dehydratase: acnB.
3. Isocitrate => 2-Oxoglutarate. Reaction R01899 then R00268 or R00267 or R00709.

Further reactions:
  Pyruvate + Thiamin diphosphate => 2-(alpha-Hydroxyethyl)thiamine diphosphate. Pyruvate + Thiamin diphosphate <=> 2-(alpha-Hydroxyethyl)thiamine diphosphate + CO2 (R00014, EC 1.2.4.1). Catalysed by pyruvate dehydrogenase E1 component: aceE (MOXK02_10650).
  2-(alpha-Hydroxyethyl)thiamine diphosphate + Enzyme N6-(lipoyl)lysine <=> [Dihydrolipoyllysine-residue acetyltransferase] S-acetyldihydrolipoyllysine + Thiamin diphosphate (R03270, EC 1.2.4.1). Catalysed by pyruvate dehydrogenase E1 component: aceE.

Modules complete in this genome:
  Citrate cycle, first carbon oxidation, oxaloacetate => 2-oxoglutarate (M00010)
  Citrate cycle, second carbon oxidation, 2-oxoglutarate => oxaloacetate (M00011)
  Methylcitrate cycle (M00982)
